Phenylalanine, tyrosine and tryptophan biosynthesis in an organism or community that the file does not name
Subsystem of heat_YPD_2 (sysyboom/iCNG99), a genome-scale metabolic model of an organism or community that the file does not name. It holds 19 reactions.
The model file names no subsystems; reactions are grouped by the subsystem or pathway that their identifiers have in BiGG, VMH, KEGG or MetaCyc, so a group may be only a fragment of its pathway.

1. N-(5-Phospho-beta-D-ribosyl)anthranilate ketol-isomerase (R03509_c)
   N-5-phosphoribosyl-anthranilate → 1-(2-carboxyphenylamino)-1-deoxyribulose 5-phosphate  (cytosol)

2. 1-(2-Carboxyphenylamino)-1-deoxy-D-ribulose-5-phosphate (R03508_c)
   H+ + 1-(2-carboxyphenylamino)-1-deoxyribulose 5-phosphate → Indoleglycerol phosphate + H2O + CO2  (cytosol)

3. (1S,2R)-1-C-(indol-3-yl)glycerol 3-phosphate (R02340_c)
   Indoleglycerol phosphate → indol + Glyceraldehyde3-phosphate  (cytosol)

4. L-Serine hydro-lyase (adding indoleglycerol-phosphate) (R00674_c)
   L-Serine + indol → L-Tryptophan + H2O  (cytosol)

5. Phosphoenolpyruvate:D-erythrose-4-phosphate (R01826_c)
   Phosphoenolpyruvate + H2O + D-Erythrose4-phosphate → Phosphate + DAHP  (cytosol)

6. 2-Dehydro-3-deoxy-D-arabino-heptonate 7-phosphate phosphate-lyase (R03083_c)
   DAHP → Phosphate + 5-Dehydroquinate  (cytosol)

7. 3-Dehydroquinate hydro-lyase (R03084_c)
   5-Dehydroquinate → H2O + 3-Dehydroshikimate  (cytosol)

8. Shikimate:NADP+ 5-oxidoreductase (R02413_c)
   NADPH + H+ + 3-Dehydroshikimate → Shikimate + NADP  (cytosol)

9. ATP:shikimate 3-phosphotransferase (R02412_c)
   Shikimate + ATP → 3-phosphoshikimate + H+ + ADP  (cytosol)

10. Phosphoenolpyruvate:3-phosphoshikimate (R03460_c)
   3-phosphoshikimate + Phosphoenolpyruvate → Phosphate + 5-O--1-Carboxyvinyl-3-phosphoshikimate  (cytosol)

11. 5-O-(1-Carboxyvinyl)-3-phosphoshikimate phosphate-lyase (R01714_c)
   5-O--1-Carboxyvinyl-3-phosphoshikimate → Phosphate + Chorismate  (cytosol)

12. Chorismate pyruvate-lyase (amino-accepting) (R00985_c)
   Chorismate + NH3 → Pyruvate + H2O + H+ + Anthranilate  (cytosol)

13. Chorismate pyruvate-lyase (amino-accepting) (R00986_c)
   L-Glutamine + Chorismate → Pyruvate + L-Glutamate + Anthranilate  (cytosol)

14. Chorismate pyruvatemutase (R01715_c)
   Chorismate → Prephenate  (cytosol)

15. Prephenate:NADP+ oxidoreductase(decarboxylating) (R01730_c)
   Prephenate + NADP → NADPH + CO2 + p-hydroxyphenylpyruvate  (cytosol)

16. Prephenate hydro-lyase (decarboxylating) (R01373_c)
   Prephenate + H+ → Phenylpyruvate + H2O + CO2  (cytosol)

17. Phosphoenolpyruvate:D-erythrose-4-phosphate (R01826_m)
   Phosphoenolpyruvate + H2O + D-Erythrose4-phosphate → Phosphate + DAHP  (mitochondrion)

18. Phosphoenolpyruvate:D-erythrose-4-phosphate (R01826_n)
   Phosphoenolpyruvate + H2O + D-Erythrose4-phosphate → Phosphate + DAHP  (nucleus)

19. N-(5-Phospho-D-ribosyl)anthranilate:pyrophosphate (R01073_c)
   N-5-phosphoribosyl-anthranilate + PPi → Anthranilate + PRPP  (cytosol)